One subsystem of AGORA2 Escherichia coli KTE38, a genome-scale metabolic model of Escherichia coli KTE38, version 2.01: 575 reactions and 112 genes.

- ATP + H2O → ADP + H+ + phosphate in the cytosol. Demand for ATP, Cytosolic, no gene assigned.
- → DNA replication in the cytosol. DNA replication, encoded by unknown genes and (WP_016235984.1 or WG7_RS13210) and WG7_RS16470 and WG7_RS01205 and (WG7_RS05830 or WP_001281251.1) and unknown gene and WG7_RS07810 and unknown gene and WG7_RS22550 and WG7_RS22005 and unknown gene and (WG7_RS18230 or WG7_RS20705) and WG7_RS21350 and WG7_RS15465 and unknown gene and WG7_RS17780 and WG7_RS04970 and unknown gene and (WP_000072062.1 or WG7_RS22565) and (WP_001571943.1 or WG7_RS01040 or WP_000842446.1) and WG7_RS01285 and WG7_RS22555.
- → Protein biosynthesis in the cytosol. Protein biosynthesis, encoded by (WG7_RS24735 or WG7_RS17170) and WG7_RS24630 and WG7_RS11165 and WG7_RS24655 and WG7_RS24640 and WG7_RS00445 and WG7_RS22990 and WG7_RS01045 and WG7_RS00255 and WG7_RS05025 and WG7_RS00450 and WG7_RS24680 and WG7_RS24690 and WG7_RS24685 and WG7_RS24660 and WG7_RS22985 and WG7_RS06425 and WG7_RS10105 and WG7_RS17760 and WG7_RS24625 and WG7_RS07760 and WG7_RS19725 and WG7_RS24675 and WG7_RS00555 and WG7_RS24720 and WG7_RS24695 and WG7_RS24725 and WG7_RS21105 and WG7_RS03705 and WG7_RS25400 and WG7_RS24665 and WG7_RS11175 and WG7_RS24700 and WG7_RS24405 and unknown gene and WG7_RS24590 and WG7_RS10160 and WG7_RS22545 and (WG7_RS21345 or WG7_RS17165) and WG7_RS11170 and WG7_RS15455 and WG7_RS16185 and WG7_RS07060 and unknown gene and WG7_RS25410 and WG7_RS03355 and WG7_RS23380 and WG7_RS21100 and WG7_RS03720 and WG7_RS19720 and WG7_RS24760 and unknown gene and WG7_RS11565 and WG7_RS00250 and WG7_RS19435 and WG7_RS21110 and (WP_000004454.1 or WG7_RS24795) and WG7_RS08775 and WG7_RS04175 and WG7_RS24710 and WG7_RS24750 and unknown gene and WG7_RS24595 and WG7_RS24715 and WG7_RS17855 and WG7_RS24740 and (WG7_RS02400 or WG7_RS20335) and WG7_RS24670 and WG7_RS24650 and WG7_RS24745 and WG7_RS11160 and WG7_RS24705 and WG7_RS19735 and WG7_RS23385 and WG7_RS24635 and WG7_RS24645 and WG7_RS11155.
- → RNA transcription in the cytosol. RNA transcription, encoded by unknown gene and WG7_RS03905 and unknown genes and WG7_RS21090 and (WP_000239730.1 or WG7_RS22540) and (WG7_RS00535 or WP_001031055.1) and WG7_RS24755 and WG7_RS05345 and WG7_RS01090 and WG7_RS03715 and WG7_RS21095 and (WG7_RS01035 or WP_000437371.1).
Boundary reactions, cytosol, leaves the system: 4-Hydroxy-benzyl alcohol; 5-deoxyribose; 5-Methylthio-D-ribose; S-Adenosyl-4-methylthio-2-oxobutanoate; glycolaldehyde; Hydroquinone; Sodium; Biotin; 5-Deoxyadenosine; glycine betaine; KDO(2)-lipid IV(A) with laurate; [ThiS protein].
Boundary reactions, cytosol, both ways: 4,5-dihydroxy-2,3-pentanedione; Produced biomass; 5,6-Dimethylbenzimidazole; Sulfur; Thiocarboxy-[ThiS protein].
Boundary reactions, extracellular space, both ways: 1,5-Diaminopentane; 1-hydroxy S-ibuprofen; 1-hydroxy S-ibuprofen-glucuronide; 1-OH-midazolam-glucuronide; 1-OH-midazolam; 2-Dehydro-3-deoxy-D-gluconate; 2-Demethylmenaquinone 8; 2-hydroxy-atorvastatin-acid / ortho-hydroxy-atorvastatin acid; 2-hydroxy-atorvastatin-acyl-glucuronide; 2-hydroxy-atorvastatin-lactone / ortho-hydroxy-atorvastatin lactone; 2-hydroxy-atorvastatin-lactone-glucuronide; 2-hydroxy-S-ibuprofen; 2-hydroxy S-ibuprofen-glucuronide; 2-Hydroxyphenylacetate; 2-Oxobutanoate; 2-Hydroxycarbamazepine; 2-Hydroxy Carbamazepine Glucuronide; 2-Hydroxymetronidazole; 2-Hydroxymetronidazole Glucuronide; 3-hydroxy S-ibuprofen; 3-hydroxy S-ibuprofen-glucuronide; 3-methoxy-acetaminophen; 3-Hydroxycarbamazepine; 3-Hydroxy Carbamazepine Glucuronide; 3-Hydroxydesloratadine; 3-Hydroxydesloratadine Glucuronide; 3-Hydroxy N-Desethylamiodarone (3-Hydroxy_MDEA) (M8); 3-Hydroxy N-Desethylamiodarone Glucuronide (3-Hydroxy_MDEA_Glc) (M15); 3-Hydroxymorphinan; 3-Hydroxymorphinan O-Glucuronide; 4-Aminobutanoate; 4-Aminobenzoate; 4-Dehydroxytempol; 4-Dehydroxytempol 1-O-Glucuronide; 4-OH-midazolam-glucuronide; 4-Hydroxydiclofenac; 4-Hydroxydiclofenac Glucuronide; 4-Hydroxybenzyl Ketoprofen; 4-Hydroxybenzyl Ketoprofen Glucuronide; 4-Hydroxy Levamisole (M1); 4-Hydroxy Levamisole Glucuronide; 4-Hydroxymethamphetamine; 4-Hydroxymethamphetamine Glucuronide; 4-Hydroxypropanolol; 4-Hydroxypropranolol Glucuronide; 4-Hydroxytriazolam; 4-Hydroxy Triazolam Glucuronide; 4-Hydroxyvoriconazole; 4-Hydroxyvoriconazole Glucuronide; 4-OH-midazolam; 5-Fluorouracil; 5-Methyltetrahydrofolate; 5-Hydroxy-Sulfapyridine; 5-Hydroxy-Sulfapyridine-O-Glucuronide; 5-hydroxy-fluvastatin; 5-hydroxy-fluvastatin-glucuronide; 6-beta-OH-gliclazide; 6-beta-OH-gliclazide-glucuronide; 6-hydroxy-fluvastatin; 6-hydroxy-fluvastatin-glucuronide; 7-Aminoclonazepam; 7-beta-OH-gliclazide; 7-beta-OH-gliclazide-glucuronide; 7-Dehydrochenodeoxycholate; 3alpha,12alpha-Dihydroxy-7-oxo-5beta-cholanate; 7-hydroxy-Efavirenz; 7-hydroxy-Efavirenz Glucuronide; 8,14-Dihydroxyefavirenz; 8,14-Dihydroxyefavirenz Glucuronide; 8-hydroxy-Efavirenz; 8-hydroxy-Efavirenz Glucuronide; chenodeoxycholate; L-cysteate(1-); N-Hydroxylated Phenacetin; N-Hydroxylated Phenacetin Glucuronide; R-6-Hydroxywarfarin; R-6-Hydroxywarfarin Glucuronate; R-7-Hydroxywarfarin; R-7-Hydroxy Warfarin Glucuronate; R-8-Hydroxywarfarin; R-8-Hydroxywarfarin Glucuronate; S-4-Hydroxywarfarin; S-4-Hydroxywarfarin Glucuronate; S-6-Hydroxywarfarin; S-6-Hydroxywarfarin Glucuronate; Acetate; Acetyl 4-Aminobenzoylglycine; Acetyl 4-Aminobenzoylglycine Glucuronide; Acetoacetate; Acetaldehyde; N-acetyl-D-glucosamine; acetaminophen/ paracetamol; Acetaminophen Glucuronide; Acetaminophen glucuronide; Adenosine; Adenosylcobalamin; 2-Oxoglutarate; D-alanine; L-alanine; L-alanyl-L-aspartate; L-alanyl-L-glutamine; L-alanyl-L-glutamate; L-alanylglycine; L-alanyl-L-histidine; L-alanyl-L-leucine; L-alanyl-L-threonine; Allantoin; 4-Hydroxyalprazolam; 4-Hydroxyalprazolam Glucuronide; Alpha-Hydroxyalprazolam; Alpha-Hydroxyalprazolam Glucuronide; Desmethylalfentanil (AM14); Desmethylalfentanil Glucuronide (AM14 Glucuronide); AM1c (cyclosporine); AM1c-glucuronide (cyclosporine); N-(4-Hydroxyphenyl)Propanamide (AM5); N-(4-Hydroxyphenyl)Propanamide Glucuronide (AM5 Glucuronide); Desmethylnoralfentanil (AM6); Desmethylnoralfentanil Glucuronide (AM6 Glucuronide); Amiodarone; Carboxylamiodarone (M12); Carboxylamiodarone Glucuronide (M19); Amiodarone Glucuronide (M16); 4-Aminobenzoylglycine; 4-Aminobenzoylglycine Glucuronide; Oxidation Product Of M3 M6; Amantadine M6 Glucuronide; 7-Amino Nitrozepam; L-arabinose; Arbutin; L-arginine; L-asparagine; arsenite; arsenate; L-aspartate; atorvastatin-acid; atorvastatin-acyl-glucuronide / G2; atorvastatin-ether-glucuronide -G1; atorvastatin-lactone; atorvastatin-lactone-ether-glucuronide / G3; (Bis-(P-Hydroxyphenyl)-Pyridyl-2-Methane; Bis-(P-Hydroxy-Phenyl)-Pyridyl-2-Methane Glucuronide; BILR 355; BILR M10; BILR M12; BILR M14; BILR M15; BILR M16; BILR M7; Bosentan.
Boundary reactions, extracellular space, both ways: Bosentan Glucuronide; Biotin; Butyrate; butanesulfonate; benzoate; Benzoic Acid Glucuronide; Benzamide; calcium(2+); S-carboxy ibuprofen; S-carboxy ibuprofen glucuronide; Cob(I)alamin; Cob(II)alamin; Carbamazepine; Carbamazepine Glucuronide; Cadmium; CD6168; CD6168 Glucuronide; cellobiose; L-cysteinylglycine; Chloramphenicol; Chloramphenicol 3-Glucuronide; Choline; Cholate; Citrate; Chloride; Celecoxib; Carboxycelecoxib; Carboxycelecoxib Glucuronide; Celecoxib Glucuronide; Clopidogrel Carboxylic Acid; Clopidogrel Acyl-Beta-D-Glucuronide; Carbon dioxide; Co2+; L-Carnitine; cerivastatin-M1; cerivastatin-M23; cytosine; crotonobetaine; Cu2+; cerivastatin-M1-glucuronide; cerivastatin-M23-glucuronide; Cytidine; Clonazepam; Deaminated Amiodarone (M5); Deaminated Amiodarone Glucuronide (M14); 2-deoxyadenosine; Diclofenac; Diclofenac Acyl Glucuronide; deoxycholic acid; Deoxycytidine; Di-N-Desethylamiodarone (DDEA); Di-N-Desethylamiodarone Glucuronide Conjugate (DDEA_Glc); Desmethylastemizole; Desmethylastemozole Glucuronide; Gemcitabine; 2,2-Difluorodeoxyuridine; glycochenodeoxycholate; Deoxyguanosine; 5,6-Dihydro-5-fluorouracil; 2,3-dihydroxicinnamic acid; 3-(2,3-Dihydroxyphenyl)propanoate; Digoxin; Digoxin 16-Glucuronide; Deoxyinosine; Deleobuvir; Deleobuvir Glucuronide; Dimethylamine; Dimethyl sulfide; Dimethyl sulfoxide; 5-O-Desmethyl Donepezil; 6-O-Desmethyldonepezil; Donepezil Metabolite M11; Donepezil Metabolite M12; Donepezil Metabolite M13; Donepezil Metabolite M14; Donepezil Metabolite M9; Etravarine Dihydroxylated (M4, M5, M6); Etravarine Dihydroxylated Glucuronide; Dihydroxyvoriconazole; Dihydroxyvoriconazole Glucuronide; 2-deoxy-D-ribose; Deoxyuridine; Dextrorphan; Dextrorphan O-Glucuronide; Efavirenz; Efavirenz Glucuronide; Eltrombopag; Eltrombopag Glucuronide (M2); Eltrombopag M3 (Glucuronide Conjugate); Eltrombopag M4 (Glucuronide Conjugate); Estradiol c; 17beta-estradiol 3-glucosiduronic acid; Estriol c; 16-Glucuronide-estriol; Estrone cytosol; estrone 3-glucosiduronic acid; Ethanolamine; ethanesulfonate; Ethanol; Ezetimibe; Ezetimibe Glucuronide; formaldehyde; Fe2+; Fe3+; Ferrichrome; Folate; Formate; D-Fructose; D-Fructuronate; L-Fucose 1-phosphate; Fumarate; fluvastatin; fluvstatin-glucuronide; des-isopropyl-dihydro-fluvastatin-tetranor; des-isopropyl-dihydro-fluvastatin-tetranor-glucuronide; D-Glucose 6-phosphate; D-Galactose; D-Galactarate; D-Galactonate; galactitol; D-Galacturonate; D-Glucosamine; gamma-butyrobetaine; glycocholate; glucuronide-conjugate of 3-methoxy-acetaminophen; D-glucose; D-gluconate; D-glucarate(2-); D-glucuronate; L-glutamine; Galantamine; Galantamine Glucuronide; L-glutamate; Glycine; Glycyl-L-asparagine; Glycyl-L-aspartate; glycine betaine; Glycerol; Glycerol 3-phosphate; glycolate; Gly-Cys; Glycyl-L-glutamine; Glycyl-L-glutamate; Glycylleucine; Glycyl-L-methionine; Glycylphenylalanine; Glycylproline; Glycyl-L-tyrosine; Gemfibrozil; Gemfibrozil 1-O-Beta-Glucuronide.
Boundary reactions, extracellular space, both ways: Gemfibrozil M1 (4-Ring Hydroxylated Metabolite); Gemfibrozil M2 (Benzyl Alcohol Metabolite); Gemfibrozil M3 (Benzoic Acid Metabolite); M3 Glucuronide; M2 Glucuronide; M1 Glucuronide; Guanosine; glucuronide-thiomethyl-acetaminophen conjugate; proton; Hydrogen; Water; Hexadecanoate (n-C16:0); hexanesulfonate; Hg2+; L-histidine; Hesperetin; Hesperetin 3,7-Diglucuronide; Hesperetin 3-O-Glucuronide (Aglycone Of Hesperidin); Hesperetin 3-O-Sulfate; Hesperetin 3-O-Glucuronide 7-Sulfate; Hesperetin 7-O-Glucuronide (Aglycone Of Hesperidin); Hesperetin 7-O-Sulfate; Hesperetin 7-O-Glucuronide 3-Sulfate; Hypoxanthine; ibuprofen-S; ibuprofen acyl glucuronide; L-Idonate; L-isoleucine; Indomethacin; Indomethacin Glucuronide; indole-3-acetate; Indole; Inosine; Indinavir; Indanyl Glucuronide M1; Isethionic acid; Isosorbide 5-Mononitrate; Isosorbide 5-Mononitrate 2-Beta-D-Glucuronide; potassium; Ketoprofen (2-(3-Benzoylphenyl)Propionic Acid); Ketoprofen Glucuronide; D-lactate; L-lactate; Lactulose; Lactose; L-leucine; Losartan-E3174/ losartan-M6; Losartan; Losartan-N1-glucuronide; Losartan-M4 (glucuronide derivative); Losartan-N2-glucuronide / Losartan-M7; L-lysine; L-malate; Maltose; Maltohexaose; maltotriose; D-Mannose; D-Mannose 6-phosphate; mannotriose (beta-1,4); Midazolam; Midazolam Glucuronide; Midazolam-Glucuronide; methanol; D-Methionine; L-methionine; L-methionyl-L-alanine; L-methionine-R-sulfoxide; L-Methionine Sulfoxide; magnesium; Misonidazole; Misonidazole Glucuronide; Mn2+; D-Mannitol; 3-(n-Morpholino)Propanesulfonic Acid; Menaquinone 7; Menaquinone 8; Morphine; Morphine 3-Glucuronide; Morphine 6-Glucuronide; methanesulfonate; Metronidazole; Metronidazole Beta-D-Glucuronide; Sodium; Nicotinate; Nicotinamide; Nitrosochloramphenicol; Ammonium; NMN; Nitrite; Nitrate; Nisoldipine (M5); Nisoldipine (M5) Glucuronide; Norverapamil; Norverapamil Glucuronide; Nitrazepam, Benzalin, Neozepam; O2; octadecanoate (n-C18:0); O-Desmethylepigalantamine; O-Desmethylepigalantamine Glucuronide; O-Desmethylgalantamine; O-Desmethylgalantamine Glucuronide; Etravarine Monohydroxylated (M1, M2, M3); Etravarine Monohydroxylated Glucuronide (M7); P-Hydroxyphenobarbital; Phenobarbital O-Glucuronide; Ornithine; oxalate(2-); phenylacetate; Lead; p-Cresol; L-phenylalanine; Protoheme; p-hydroxyphenylpropionic acid; 3-(3-Hydroxyphenyl)Propionate Glucuronide; Phenacetin Glucuronide; hydrogenphosphate; Pimelate; (R)-Pantothenate; Propionate; Diphosphate; Phenylpropanoate; L-proline; Probenecid; Probenecid Acyl Beta-D-Glucuronide; Prontosil; Prontosil Glucuronide; Propranolol; Propranolol Glucuronide; Paroxetine Mi; Paroxetine Mii; Paroxetine Mii Glucuronide; Paroxetine Mi Glucuronide; Putrescine; pitavastatin; pitavastatin-glucuronide; pravastatin; pravastatin glucuronide; Pyridoxamine; Pyridoxal; Pyridoxine; R406; Lactam N-Glucuronide Of R406; R529; Glucuronide R529; R788 (Fostamatinib); Regorafenib; regorafenib-N-ß-glucuronide; Repaglinide; Repaglinide Acyl-Beta-D-Glucuronide; D-ribose.
Boundary reactions, extracellular space, both ways: Riboflavin; L-Rhamnose; SKF 104557 (N-Despropyl Ropinirole); SKF 104557 Carbamyl Glucuronide; SKF 96990; SKF 96990 Glucuronide; Hydroxy Ropinirole; SKF 89124 Glucuronide; rosuvastatin; rosuvastatin-glucuronide; Salicin; Sb-611855 (Intermediate Of M3); Sb_Y (Intermediate Of M4); D-glucitol; SCH 488128; SCH 57871; SCH 57871 Glucuronide; selenate; selenite; D-serine; L-serine; Nw 1689 (N-Dealkylated Safinamide); Nw 1689 Acyl Glucuronide; Sulfathiazole; Sulfathiazole Glucuronide; Siroheme; simvastatin-acyl-glucuronide; 2-Sulfamoylacetylphenol; 2-Sulfamoylacetylphenol Glucuronide; simvastatin dihydroxy acid form; SN-38; SN38 glucuronide; sulfate; Spermidine; Sulfinpyrazone; Sulfinpyrazone Glucuronide; Sulfinpyrazone Sulfone; Sulfinpyrazone Sulfone Glucuronide; Sitagliptin; Sitagliptin M3 (Ether Glucuronide Conjugate Of A Hydroxylated Derivative); Sitagliptin M4 (N-Carbomyl Glucuronide Conjugate); Stachyose; Succinate; Sucrose; sulfoacetate; D-Tagaturonate; N-(2-Methyl-3-Chlorophenyl)-Anthranilic Acid; Taurine; taurocholate; taurochenodeoxycholate; Taurodeoxycholic acid; Troglitazone; Troglitazone Glucuronide; 5,6,7,8-Tetrahydrofolate; Thiamin; L-threonine; thiomethyl-sulphoxide-conjugate-acetaminophen; Thymidine; Tolfenamic Acid; Tolfenamic Acid 1A; Tolfenamic Acid 1B; Tolfenamic Acid 1X; Tolfenamic Acid 2; Tolfenamic Acid 2A; Tolfenamic Acid 3; Tolfenamic Acid 4; N-(2-Hydroxymethyl-3-Chlorophenyl)-Anthranilic Acid; N-(2-Hydroxymethyl-3-Chloro-4-Hydroxyphenyl)-Anthranilic Acid; N-(2-Formyl-3-Chlorophenyl) Anthranilic Acid; N-(2-Methyl-3- Chloro-4-Hydroxyphenyl)-Anthranilic Acid; Tolfenamic Acid M4A; N-(2-Methyl-3-Chloro-5-Hydroxyphenyl)-Anthranilic Acid; Tolfenamic Acid M5A; Tolfenamic Acid M5B; N-(2-Carboxy-3-Chlorophenyl)-Anthranilic Acid; N-(2-Methyl-3-Chloro-4-Metoxyphenyl)-Anthranilic Acid; Telmisartan; Telmisartan Glucuronide; trimethylamine; thiomethyl-conjugate-acetaminophen; Trimethylamine N-oxide; Tolcapone; Tolcapone N-Acetyl Amino Metabolite; Tolcapone N-Acetyl Amino Glucuronide; Tolcapone Amine Derivative; Tolcapone Amine Glucuronide; Tolcapone 3-Beta-D-Glucuronide; Tempol 1-O-Glucuronide And 4-O-Glucoside; Tempol 4-O-Glucoside; Tempol 4-O-Glucuronide; Tempol Hydroxylamine; Trehalose; L-tryptophan; thiomethyl-sulphoxide-acetaminophen-glucuronide; thiosulfate(2-); tetradecanoate (n-C14:0); L-tyrosine; uracil; Uridine; L-valine; Xanthine; xanthosine; aldehydo-D-xylose; Zinc.

Genes: WP_016235984.1, WG7_RS13210, WG7_RS16470, WG7_RS01205, WG7_RS05830, WP_001281251.1, WG7_RS07810, WG7_RS22550, WG7_RS22005, WG7_RS18230, WG7_RS20705, WG7_RS21350, WG7_RS15465, WG7_RS17780, WG7_RS04970, WP_000072062.1, WG7_RS22565, WP_001571943.1, WG7_RS01040, WP_000842446.1, WG7_RS01285, WG7_RS22555, WG7_RS24735, WG7_RS17170, WG7_RS24630, WG7_RS11165, WG7_RS24655, WG7_RS24640, WG7_RS00445, WG7_RS22990, WG7_RS01045, WG7_RS00255, WG7_RS05025, WG7_RS00450, WG7_RS24680, WG7_RS24690, WG7_RS24685, WG7_RS24660, WG7_RS22985, WG7_RS06425, WG7_RS10105, WG7_RS17760, WG7_RS24625, WG7_RS07760, WG7_RS19725, WG7_RS24675, WG7_RS00555, WG7_RS24720, WG7_RS24695, WG7_RS24725, WG7_RS21105, WG7_RS03705, WG7_RS25400, WG7_RS24665, WG7_RS11175, WG7_RS24700, WG7_RS24405, WG7_RS24590, WG7_RS10160, WG7_RS22545, WG7_RS21345, WG7_RS17165, WG7_RS11170, WG7_RS15455, WG7_RS16185, WG7_RS07060, WG7_RS25410, WG7_RS03355, WG7_RS23380, WG7_RS21100, WG7_RS03720, WG7_RS19720, WG7_RS24760, WG7_RS11565, WG7_RS00250, WG7_RS19435, WG7_RS21110, WP_000004454.1, WG7_RS24795, WG7_RS08775, WG7_RS04175, WG7_RS24710, WG7_RS24750, WG7_RS24595, WG7_RS24715, WG7_RS17855, WG7_RS24740, WG7_RS02400, WG7_RS20335, WG7_RS24670, WG7_RS24650, WG7_RS24745, WG7_RS11160, WG7_RS24705, WG7_RS19735, WG7_RS23385, WG7_RS24635, WG7_RS24645, WG7_RS11155, WG7_RS03905, WG7_RS21090, WP_000239730.1, WG7_RS22540, WG7_RS00535, WP_001031055.1, WG7_RS24755, WG7_RS05345, WG7_RS01090, WG7_RS03715, WG7_RS21095, WG7_RS01035, WP_000437371.1

Subsystem: Exchange/demand reaction